Aminoacyl-tRNA biosynthesis in Clostridium stercorarium subsp. stercorarium (strain ATCC 35414 / DSM 8532 / NCIMB 11754)
Subsystem of Path2Models BMID000000142700, a genome-scale metabolic model of Clostridium stercorarium subsp. stercorarium (strain ATCC 35414 / DSM 8532 / NCIMB 11754). It holds 23 reactions and 28 genes.
The model assigns no subsystems; reactions are grouped by the KEGG pathway of their KEGG reaction, so a group may be only a fragment of its pathway. Arrows are two-way because the pipeline did not curate directions.

1. 10-Formyltetrahydrofolate:L-methionyl-tRNA N-formyltransferase (MNXR55425_i), EC 2.1.2.9
   (6S)-5,6,7,8-tetrahydrofolate + N-formylmethionyl-tRNA(fMet) <=> 10-formyltetrahydrofolate(2-) + Met-tRNA(Met)  (intracellular)
   Genes: Clst_1303

2. L-Methionine:tRNAMet ligase (AMP-forming) (MNXR48613_i), EC 6.1.1.10
   H(+) + diphosphate(3-) + AMP + Met-tRNA(Met) <=> ATP + L-methionine zwitterion + tRNA(Met)  (intracellular)
   Genes: Clst_1649 or Clst_2203

3. L-Cysteine:tRNA(Cys) ligase (AMP-forming) (MNXR55176_i), EC 6.1.1.16
   H(+) + ATP + L-cysteine zwitterion + tRNA(Cys) <=> diphosphate(3-) + AMP + L-cysteinyl-tRNA(Cys)  (intracellular)
   Genes: Clst_0250

4. L-glutamate:tRNA(Glu) ligase (AMP-forming) (MNXR48752_i), EC 6.1.1.17, 6.1.1.24
   ATP + L-glutamate + tRNA(Glu) <=> diphosphate(3-) + AMP + L-glutamyl-tRNA(Glu)  (intracellular)
   Genes: Clst_2072

5. Glu-tRNA(Gln):L-glutamine amido-ligase(ADP-forming) (MNXR59559_i), EC 6.3.5.7
   H2O + ATP + L-glutamine zwitterion + L-glutamyl-tRNA(Glu) <=> 2 H(+) + ADP + L-glutamate + Gln-tRNA(Gln) + phosphate  (intracellular)
   Genes: Clst_1838 or Clst_1839 or Clst_1840

6. Asp-tRNA(Asn):L-glutamine amido-ligase (ADP-forming) (MNXR36000_i), EC 6.3.5.6
   H2O + ATP + L-glutamine zwitterion + L-aspartyl-tRNA(Asn) <=> 2 H(+) + ADP + L-glutamate + Asn-tRNA(Asn) + phosphate  (intracellular)
   Genes: Clst_1838 or Clst_1839 or Clst_1840

7. L-Asparagine:tRNA(Asn) ligase (AMP-forming) (MNXR48605_i), EC 6.1.1.22
   H(+) + diphosphate(3-) + AMP + Asn-tRNA(Asn) <=> L-asparagine zwitterion + ATP + tRNA(Asn)  (intracellular)
   Genes: Clst_0917

8. L-Isoleucine:tRNA(Ile) ligase (AMP-forming) (MNXR48610_i), EC 6.1.1.5
   H(+) + diphosphate(3-) + AMP + L-isoleucyl-tRNA(Ile) <=> L-isoleucine zwitterion + ATP + tRNA(Ile)  (intracellular)
   Genes: Clst_0563

9. L-Histidine:tRNA(His) ligase (AMP-forming) (MNXR48609_i), EC 6.1.1.21
   H(+) + diphosphate(3-) + AMP + L-histidyl-tRNA(His) <=> L-histidine zwitterion + ATP + tRNA(His)  (intracellular)
   Genes: Clst_0631

10. L-Phenylalanine:tRNA(Ala) ligase (AMP-forming) (MNXR48614_i), EC 6.1.1.20
   H(+) + diphosphate(3-) + AMP + L-phenylalanyl-tRNA(Phe) <=> ATP + tRNA(Phe) + L-phenylalanine  (intracellular)
   Genes: Clst_1027 or Clst_1028

11. L-Arginine:tRNA(Arg) ligase (AMP-forming) (MNXR48603_i), EC 6.1.1.19
   2 H(+) + diphosphate(3-) + AMP + Arg-tRNA(Arg) <=> ATP + L-argininium(1+) + tRNA(Arg)  (intracellular)
   Genes: Clst_2421

12. glycine:tRNA(Gly) ligase (AMP-forming) (MNXR48608_i), EC 6.1.1.14
   H(+) + diphosphate(3-) + AMP + glycyl-tRNA(Gly) <=> glycine + ATP + tRNA(Gly)  (intracellular)
   Genes: Clst_1934

13. L-Aspartate:tRNA(Asp) ligase (AMP-forming) (MNXR55086_i), EC 6.1.1.12, 6.1.1.23
   ATP + L-aspartate(1-) + tRNA(Asp) <=> diphosphate(3-) + AMP + L-aspartyl-tRNA(Asn)  (intracellular)
   Genes: Clst_0632 or Clst_1841

14. L-Serine:tRNA(Ser) ligase (AMP-forming) (MNXR48615_i), EC 6.1.1.11
   H(+) + diphosphate(3-) + AMP + L-seryl-tRNA(Ser) <=> ATP + L-serine + tRNA(Ser)  (intracellular)
   Genes: Clst_0011

15. L-serine:tRNASec ligase (AMP-forming) (MNXR60695_i), EC 6.1.1.11
   H(+) + ATP + L-serine + tRNA(Sec) <=> diphosphate(3-) + AMP + L-seryl-tRNA(Sec)  (intracellular)
   Genes: Clst_0011

16. L-Valine:tRNAVal ligase (AMP-forming) (MNXR50045_i), EC 6.1.1.9
   H(+) + diphosphate(3-) + AMP + L-valyl-tRNA(Val) <=> L-valine zwitterion + ATP + tRNA(Val)  (intracellular)
   Genes: Clst_2042

17. L-Alanine:tRNA(Ala) ligase (AMP-forming) (MNXR39686_i), EC 6.1.1.7
   H(+) + diphosphate(3-) + AMP + Ala-tRNA(Ala) <=> ATP + L-alanine zwitterion + tRNA(Ala)  (intracellular)
   Genes: Clst_1351

18. L-Lysine:tRNALys ligase (AMP-forming) (MNXR55679_i), EC 6.1.1.6
   H(+) + ATP + L-lysinium(1+) + MNXM95609 <=> diphosphate(3-) + AMP + L-lysyl-tRNA(Lys)  (intracellular)
   Genes: Clst_2312

19. L-Leucine:tRNA(Leu) ligase (AMP-forming) (MNXR48611_i), EC 6.1.1.4
   H(+) + diphosphate(3-) + AMP + Leu-tRNA(Leu) <=> L-leucine zwitterion + ATP + tRNA(Leu)  (intracellular)
   Genes: Clst_0595

20. L-Threonine:tRNA(Thr) ligase (AMP-forming) (MNXR48616_i), EC 6.1.1.3
   H(+) + diphosphate(3-) + AMP + L-threonyl-tRNA(Thr) <=> L-threonine zwitterion + ATP + tRNA(Thr)  (intracellular)
   Genes: Clst_0776 or Clst_1650

21. L-Tryptophan -tRNA(Trp) ligase (AMP-forming) (MNXR48617_i), EC 6.1.1.2
   H(+) + diphosphate(3-) + AMP + L-tryptophyl-tRNA(Trp) <=> ATP + tRNA(Trp) + L-tryptophan zwitterion  (intracellular)
   Genes: Clst_1617

22. L-Tyrosine:tRNA(Tyr) ligase (AMP-forming) (MNXR39679_i), EC 6.1.1.1
   H(+) + diphosphate(3-) + AMP + L-tyrosyl-tRNA(Tyr) <=> ATP + L-tyrosine zwitterion + tRNA(Tyr)  (intracellular)
   Genes: Clst_2015

23. L-proline:tRNA(Pro) ligase (AMP-forming) (MNXR39691_i), EC 6.1.1.15
   H(+) + diphosphate(3-) + AMP + L-prolyl-tRNA(Pro) <=> L-proline + ATP + tRNA(Pro)  (intracellular)
   Genes: Clst_1375 or Clst_2291

Genes: Clst_1303, Clst_2072, Clst_0563, Clst_0917, Clst_0631, Clst_1027, Clst_1028, Clst_2421, Clst_0250, Clst_1934, Clst_0632, Clst_1841, Clst_0011, Clst_1649, Clst_2203, Clst_2042, Clst_1351, Clst_2312, Clst_0595, Clst_0776, Clst_1650, Clst_1617, Clst_2015, Clst_1375, Clst_2291, Clst_1838, Clst_1839, Clst_1840